A KEGG organism pathway
Organism: Magnetospirillum sp. ME-1 (Prokaryotes > Bacteria > Alphaproteobacteria > Magnetospirillum)
The steps and any description are KEGG's general ones. This genome's genes are matched to them by orthology.

Reaction sequence 1 (genes listed for only part of it):
1) Sulfate => Adenylyl sulfate. ATP + Sulfate <=> Diphosphate + Adenylyl sulfate (R00529, EC 2.7.7.4). Catalysed by bifunctional enzyme CysN/CysC: WV31_08220; sulfate adenylyltransferase subunit 2: WV31_08225.
2) Adenylyl sulfate => 3'-Phosphoadenylyl sulfate. ATP + Adenylyl sulfate <=> ADP + 3'-Phosphoadenylyl sulfate (R00509, EC 2.7.1.25). Catalysed by bifunctional enzyme CysN/CysC: WV31_08220.
3) 3'-Phosphoadenylyl sulfate => Sulfite. Thioredoxin + 3'-Phosphoadenylyl sulfate <=> Thioredoxin disulfide + Sulfite + Adenosine 3',5'-bisphosphate (R02021, EC 1.8.4.8). Catalysed by phosphoadenosine phosphosulfate reductase: WV31_08230.
4) Sulfite => Hydrogen sulfide. Reaction R00858 or R00859. No gene is listed for this step.

Reaction sequence 2 (genes listed for only part of it):
1) Sulfate => Adenylyl sulfate. Reaction R00529 (WV31_08220, WV31_08225), as in step 1 of reaction sequence 1.
2) Adenylyl sulfate => Sulfite. Reaction R08553. No gene is listed for this step.
3) Sulfite => Protein-trisulfide. Protein-trisulfide + NAD+ + 3 H2O <=> Protein dithiol + Sulfite + NADH + H+ (R00861, EC 1.8.1.22). Catalysed by dissimilatory sulfite reductase alpha subunit: WV31_00295; dissimilatory sulfite reductase beta subunit: WV31_00300; dissimilatory sulfite reductase flavoprotein subunit: WV31_00335.
4) Protein-trisulfide => Hydrogen sulfide. Hydrogen sulfide + Protein dithiol + 2 p-Benzoquinone <=> Protein-trisulfide + 2 Hydroquinone (R13227, EC 1.8.5.10). Catalysed by [DsrC]-trisulfide reductase subunit M: WV31_00325; [DsrC]-trisulfide reductase subunit K: WV31_00330; [DsrC]-trisulfide reductase subunit J: WV31_00340; [DsrC]-trisulfide reductase subunit O: WV31_00345; [DsrC]-trisulfide reductase subunit P: WV31_00350.

Further reactions:
  Thiosulfate => Sulfate. Thiosulfate + 5 H2O + 8 Ferricytochrome c <=> 2 Sulfate + 8 Ferrocytochrome c + 10 H+ (R10151). Catalysed by sulfur-oxidizing protein SoxY: WV31_03690, WV31_16605; sulfur-oxidizing protein SoxZ: WV31_03695, WV31_16600.
  Hydrogen sulfide => Sulfur. Hydrogen sulfide + 2 Ferricytochrome c <=> Sulfur + 2 Ferrocytochrome c + 2 H+ (R09499, EC 1.8.2.3). Catalysed by cytochrome subunit of sulfide dehydrogenase: WV31_08450, WV31_19900.

Name of this pathway: Sulfur cycle - Magnetospirillum sp. ME-1
KEGG pathway magn01320
Class: Pathway map

Modules complete in this genome:
  Cysteine biosynthesis, serine => cysteine (M00021)
